# Metabolic pathways - Equus przewalskii (Przewalski's horse) (part 10 of 15)
KEGG pathway epz01100
Organism: Equus przewalskii (Przewalski's horse) (Eukaryotes > Animals > Mammals > Perissodactyla)
Projected from a reference pathway through KEGG orthologs, so not all of it need apply to this organism.

## Further reactions
* Hydroxyproline <=> L-1-Pyrroline-3-hydroxy-5-carboxylate. Hydroxyproline + Quinone <=> L-1-Pyrroline-3-hydroxy-5-carboxylate + Hydroquinone (R03295, EC 1.5.5.3). Catalysed by hydroxyproline dehydrogenase: PRODH2 (103566804).
* alpha-D-Ribose 1-phosphate <=> D-Ribose 5-phosphate (R01057, EC 5.4.2.2, 5.4.2.7). Catalysed by phosphoglucomutase: PGM1; phosphoglucomutase / phosphopentomutase: PGM2.
* UMP <=> UTP. UTP + H2O <=> UMP + Diphosphate (R00662, EC 3.6.1.9, 3.6.1.-). Catalysed by ectonucleotide pyrophosphatase/phosphodiesterase family member 1/3: ENPP3, 103544232, ENPP1; putative bifunctional nucleoside triphosphate pyrophosphatase / methyltransferase: ASMTL.
* UMP <=> Uridine. UMP + H2O <=> Uridine + Orthophosphate (R00963, EC 3.1.3.5). Catalysed by 5'-nucleotidase: NT5C, NT5C1B, NT5C2, NT5DC4, NT5M, NT5C1A; 5'-nucleotidase: NT5E.
* UMP <=> Uridine. UTP + Uridine <=> UDP + UMP (R00967). Catalysed by uridine kinase: UCK1, UCK2, UCKL1.
* UMP <=> Uridine. GTP + Uridine <=> GDP + UMP (R00968, EC 2.7.1.48). Catalysed by uridine kinase: UCK1, UCK2, UCKL1.
* UMP <=> Uridine. ITP + Uridine <=> IDP + UMP (R00970). Catalysed by uridine kinase: UCK1, UCK2, UCKL1.
* UMP <=> Uridine. dGTP + Uridine <=> dGDP + UMP (R01880). Catalysed by uridine kinase: UCK1, UCK2, UCKL1.
* UMP <=> Uridine. dTTP + Uridine <=> dTDP + UMP (R02097). Catalysed by uridine kinase: UCK1, UCK2, UCKL1.
* UMP <=> Uridine. dCTP + Uridine <=> dCDP + UMP (R02327). Catalysed by uridine kinase: UCK1, UCK2, UCKL1.
* UMP <=> Uridine. dUTP + Uridine <=> dUDP + UMP (R02332). Catalysed by uridine kinase: UCK1, UCK2, UCKL1.
* Riboflavin <=> FMN. FMN + H2O <=> Riboflavin + Orthophosphate (R00548, EC 3.1.3.2). Catalysed by tartrate-resistant acid phosphatase type 5: ACP5 (103562319); low molecular weight phosphotyrosine protein phosphatase: ACP1; lysosomal acid phosphatase: ACP2 (103566744).
* FAD <=> FMN. FAD + H2O <=> AMP + FMN (R00160, EC 3.6.1.9). Catalysed by ectonucleotide pyrophosphatase/phosphodiesterase family member 1/3: ENPP3, 103544232, ENPP1.
* Thiamin diphosphate <=> Thiamin monophosphate. Thiamin diphosphate + H2O <=> Thiamin monophosphate + Orthophosphate (R00615, EC 3.6.1.15). Catalysed by nucleoside-triphosphatase: NTPCR.
* Thiamin diphosphate <=> Thiamin triphosphate. Thiamin triphosphate + H2O <=> Thiamin diphosphate + Orthophosphate (R00618, EC 3.6.1.28). Catalysed by thiamine-triphosphatase: THTPA (103563006).
* Thiamin diphosphate <=> Thiamin triphosphate. Thiamin diphosphate + ADP <=> Thiamin triphosphate + AMP (R11319, EC 2.7.4.3). Catalysed by adenylate kinase: AK7, 103544177, AK1, AK5, AK8, AK2, AK4.
* 1-Phosphatidyl-D-myo-inositol <=> Inositol 1-phosphate. 1-Phosphatidyl-D-myo-inositol + H2O <=> Inositol 1-phosphate + 1,2-Diacyl-sn-glycerol (R03332, EC 3.1.4.11). Catalysed by phosphatidylinositol phospholipase C, gamma-1: PLCG1; phosphatidylinositol phospholipase C, delta: PLCD1, PLCD3, PLCD4; phosphatidylinositol phospholipase C, beta: PLCB3, PLCB4, PLCB2, PLCB1; phosphatidylinositol phospholipase C, gamma-2: PLCG2; phosphatidylinositol phospholipase C, epsilon: PLCE1; phosphatidylinositol phospholipase C, zeta: PLCZ1; phosphatidylinositol phospholipase C, eta: PLCH1, PLCH2.
* Inositol 1-phosphate <=> myo-Inositol. Inositol 1-phosphate + H2O <=> myo-Inositol + Orthophosphate (R01185, EC 3.1.3.25). Catalysed by myo-inositol-1(or 4)-monophosphatase: IMPA2, IMPA1, 103566003.
* myo-Inositol + CDP-diacylglycerol <=> 1-Phosphatidyl-D-myo-inositol. CDP-diacylglycerol + myo-Inositol <=> CMP + 1-Phosphatidyl-D-myo-inositol (R01802, EC 2.7.8.11). Catalysed by CDP-diacylglycerol--inositol 3-phosphatidyltransferase: CDIPT (103547198).
* 1-Phosphatidyl-D-myo-inositol <=> 1-Phosphatidyl-1D-myo-inositol 3-phosphate. ATP + 1-Phosphatidyl-D-myo-inositol <=> ADP + 1-Phosphatidyl-1D-myo-inositol 3-phosphate (R03362, EC 2.7.1.137, 2.7.1.154). Catalysed by phosphatidylinositol 3-kinase: PIK3C3 (103543294); phosphatidylinositol-4-phosphate 3-kinase: PIK3C2A (103557140), PIK3C2G (103565099), PIK3C2B (103567844).
* 1-Phosphatidyl-D-myo-inositol <=> 1-Phosphatidyl-1D-myo-inositol 3-phosphate. 1-Phosphatidyl-1D-myo-inositol 3-phosphate + H2O <=> 1-Phosphatidyl-D-myo-inositol + Orthophosphate (R03363, EC 3.1.3.64, 3.1.3.67). Catalysed by myotubularin: MTM1 (103540116); phosphatidylinositol-3,4,5-trisphosphate 3-phosphatase and dual-specificity protein phosphatase PTEN: PTEN (103561454).
* 1-Phosphatidyl-D-myo-inositol <=> 1-Phosphatidyl-1D-myo-inositol 4-phosphate. 1-Phosphatidyl-1D-myo-inositol 4-phosphate + H2O <=> 1-Phosphatidyl-D-myo-inositol + Orthophosphate (R11680, EC 3.1.3.-). Catalysed by phosphatidylinositol 4-phosphatase: SACM1L (103555064); phosphatidylinositol 4-phosphatase: 103544434, INPP5F (103554580).
* 1-Phosphatidyl-1D-myo-inositol 4-phosphate <=> 1-Phosphatidyl-D-myo-inositol 4,5-bisphosphate. 1-Phosphatidyl-D-myo-inositol 4,5-bisphosphate + H2O <=> 1-Phosphatidyl-1D-myo-inositol 4-phosphate + Orthophosphate (R04404, EC 3.1.3.36). Catalysed by inositol polyphosphate 5-phosphatase INPP5B/F: INPP5B (103549507), OCRL (103561753); inositol polyphosphate 5-phosphatase INPP5E: INPP5E (103565349); synaptojanin: SYNJ1 (103560448), SYNJ2 (103566834).
* 1-Phosphatidyl-1D-myo-inositol 4-phosphate <=> 1-Phosphatidyl-1D-myo-inositol 3,4-bisphosphate. ATP + 1-Phosphatidyl-1D-myo-inositol 4-phosphate <=> ADP + 1-Phosphatidyl-1D-myo-inositol 3,4-bisphosphate (R05795, EC 2.7.1.154). Catalysed by phosphatidylinositol-4-phosphate 3-kinase: PIK3C2A, PIK3C2G, PIK3C2B.
* 1-Phosphatidyl-1D-myo-inositol 3,4-bisphosphate <=> 1-Phosphatidyl-1D-myo-inositol 3-phosphate. 1-Phosphatidyl-1D-myo-inositol 3,4-bisphosphate + H2O <=> 1-Phosphatidyl-1D-myo-inositol 3-phosphate + Orthophosphate (R07299, EC 3.1.3.66). Catalysed by inositol polyphosphate-4-phosphatase: INPP4B, INPP4A.
* (GlcN)1 (Ino-P)1 <=> 6-(alpha-D-glucosaminyl)-1D-myo-inositol. G00144 + H2O <=> 6-(alpha-D-glucosaminyl)-1D-myo-inositol + Phosphatidate (R06623, EC 3.1.4.50). Catalysed by glycosylphosphatidylinositol phospholipase D: GPLD1 (103546694).
* (GlcN)1 (Ino(acyl)-P)1 (Man)3 (EtN)1 (P)1 <=> (GlcN)1 (Ino(acyl)-P)1 (Man)4 (EtN)1 (P)1. Dolichyl phosphate D-mannose + G00149 <=> Dolichyl phosphate + G00140 (R07129, EC 2.4.1.-). Catalysed by GPI mannosyltransferase 4: PIGZ (103565753).
* (GlcN)1 (Ino(acyl)-P)1 (Man)4 (EtN)1 (P)1 <=> (GlcN)1 (Ino(acyl)-P)1 (Man)4 (EtN)2 (P)2. Phosphatidylethanolamine + G00140 <=> 1,2-Diacyl-sn-glycerol + G00141 (R05923, EC 2.7.-.-). Catalysed by GPI ethanolamine phosphate transferase 2/3 subunit F: PIGF; GPI ethanolamine phosphate transferase 3 subunit O: PIGO.
* (GlcN)1 (Ino(acyl)-P)1 (Man)4 (EtN)2 (P)2 <=> (GlcN)1 (Ino(acyl)-P)1 (Man)4 (EtN)3 (P)3. Phosphatidylethanolamine + G00141 <=> 1,2-Diacyl-sn-glycerol + G00151 (R05924, EC 2.7.-.-). Catalysed by GPI ethanolamine phosphate transferase 2/3 subunit F: PIGF; ethanolamine phosphate transferase 2 subunit G: PIGG.
* Menaquinone <=> Menaquinol. Menaquinone + H+ + NADH <=> Menaquinol + NAD+ (R02964, EC 1.6.5.2). Catalysed by NAD(P)H dehydrogenase (quinone): NQO1 (103549827).
* 2-Polyprenyl-6-methoxyphenol <=> 2-Polyprenyl-6-methoxy-1,4-benzoquinone. 2-Polyprenyl-6-methoxyphenol + Oxygen <=> 2-Polyprenyl-6-methoxy-1,4-benzoquinone + H2O (R08773, EC 1.14.13.-). Catalysed by 4-hydroxy-3-polyprenylbenzoate 5-hydroxylase / 2-methoxy-6-polyprenylphenol 4-hydroxylase: COQ6.
* 2-Polyprenyl-6-methoxy-1,4-benzoquinone <=> 2-Polyprenyl-3-methyl-6-methoxy-1,4-benzoquinone. 2-Polyprenyl-6-methoxy-1,4-benzoquinone + S-Adenosyl-L-methionine <=> 2-Polyprenyl-3-methyl-6-methoxy-1,4-benzoquinone + S-Adenosyl-L-homocysteine (R08774). Catalysed by 2-methoxy-6-polyprenyl-1,4-benzoquinol methylase: COQ5.
* 2-Polyprenyl-3-methyl-6-methoxy-1,4-benzoquinone <=> 2-Polyprenyl-3-methyl-5-hydroxy-6-methoxy-1,4-benzoquinone. 2-Polyprenyl-3-methyl-6-methoxy-1,4-benzoquinone + Reduced acceptor + Oxygen <=> 2-Polyprenyl-3-methyl-5-hydroxy-6-methoxy-1,4-benzoquinone + Acceptor + H2O (R08775, EC 1.14.13.-). Catalysed by 3-demethoxyubiquinol 3-hydroxylase: COQ7.
* L-Homocysteine <=> L-Methionine. S-Methyl-L-methionine + L-Homocysteine <=> 2 L-Methionine (R11063, EC 2.1.1.10). Catalysed by homocysteine S-methyltransferase: BHMT2 (103548669).
* UDP-glucose <=> D-Glucose 1-phosphate. UDP-glucose + H2O <=> UMP + D-Glucose 1-phosphate (R00287, EC 3.6.1.9). Catalysed by ectonucleotide pyrophosphatase/phosphodiesterase family member 1/3: ENPP3, 103544232, ENPP1.
* Sucrose <=> D-Glucose + D-Fructose. Sucrose + H2O <=> D-Fructose + D-Glucose (R00801, EC 3.2.1.10, 3.2.1.20, 3.2.1.48). Catalysed by sucrase-isomaltase: SI; maltase-glucoamylase: 103558278, MGAM; lysosomal alpha-glucosidase: GAA (103547327); neutral alpha-glucosidase C: GANC (103549941).
* D-Glucose 1-phosphate <=> alpha-D-Glucose 1,6-bisphosphate. 3-Phospho-D-glyceroyl phosphate + D-Glucose 1-phosphate <=> 3-Phospho-D-glycerate + alpha-D-Glucose 1,6-bisphosphate (R01660, EC 2.7.1.106). Catalysed by glucose-1,6-bisphosphate synthase: PGM2L1 (103542419).
* alpha,alpha-Trehalose <=> D-Glucose. alpha,alpha-Trehalose + H2O <=> 2 D-Glucose (R00010, EC 3.2.1.28). Catalysed by alpha,alpha-trehalase: TREH (103546688).
* Cellobiose <=> D-Glucose. Cellobiose + H2O <=> 2 D-Glucose (R00306, EC 3.2.1.21). Catalysed by beta-glucosidase: 103565460.
* Cellodextrin <=> Cellobiose. Cellodextrin + (n-2) H2O <=> (n-2) D-Glucose + Cellobiose (R02887, EC 3.2.1.21). Catalysed by beta-glucosidase: 103565460.
* beta-D-Glucoside <=> D-Glucose. beta-D-Glucoside + H2O <=> D-Glucose + ROH (R03527, EC 3.2.1.21). Catalysed by beta-glucosidase: 103565460.
* UDP-glucuronate <=> D-Glucuronate. UDP-glucuronate + H2O <=> UDP + D-Glucuronate (R08615, EC 2.4.1.17). Catalysed by glucuronosyltransferase: 103542078, 103542079, 103543749, 103555982, 103557632, 103557633, 103557635, 103557636, 103562723, 103562724, 103562727, 103565309, 103565311, 103567068, UGT1A1.
* D-Glucuronolactone <=> D-Glucarate. D-Glucuronolactone + NAD+ + 2 H2O <=> D-Glucarate + NADH + H+ (R02957, EC 1.2.1.3). Catalysed by aldehyde dehydrogenase (NAD+): ALDH3A2, ALDH16A1, ALDH2, ALDH1B1; aldehyde dehydrogenase family 9 member A1: ALDH9A1; aldehyde dehydrogenase family 7 member A1: ALDH7A1.
* L-Arabitol <=> L-Arabinose. L-Arabitol + NAD+ <=> L-Arabinose + NADH + H+ (R01758, EC 1.1.1.21). Catalysed by aldehyde reductase: AKR1B1 (103551318).
* L-Arabitol <=> L-Arabinose. L-Arabitol + NADP+ <=> L-Arabinose + NADPH + H+ (R01759, EC 1.1.1.21). Catalysed by aldehyde reductase: AKR1B1.
* (GlcNAc)3 (Man)3 (Asn)1 <=> (GlcNAc)3 (LFuc)1 (Man)3 (Asn)1. GDP-L-fucose + G00014 <=> GDP + G10770 (R09319, EC 2.4.1.68). Catalysed by glycoprotein 6-alpha-L-fucosyltransferase: FUT8.
* (Gal)1 (GlcNAc)3 (LFuc)1 (Man)3 (Asn)1 <=> (Gal)1 (GlcNAc)2 (LFuc)1 (Man)3 (Asn)1. G13057 + H2O <=> N-Acetyl-D-glucosamine + G13058 (R09323, EC 3.2.1.52). Catalysed by hexosaminidase: HEXD (103562265).
* Indole-3-acetaldehyde <=> Indole-3-acetate. Indole-3-acetaldehyde + NAD+ + H2O <=> Indole-3-acetate + NADH + H+ (R02678, EC 1.2.1.3). Catalysed by aldehyde dehydrogenase (NAD+): ALDH3A2, ALDH16A1, ALDH2, ALDH1B1; aldehyde dehydrogenase family 9 member A1: ALDH9A1; aldehyde dehydrogenase family 7 member A1: ALDH7A1.
* L-Tryptophan <=> Indolepyruvate. L-Tryptophan + H2O + Oxygen <=> Indolepyruvate + Ammonia + Hydrogen peroxide (R00677, EC 1.4.3.2). Catalysed by L-amino-acid oxidase: IL4I1, 103563233, 103567078.
* 3,4-Dihydroxyphenylacetaldehyde <=> 3,4-Dihydroxyphenylacetate. 3,4-Dihydroxyphenylacetaldehyde + NAD+ + H2O <=> 3,4-Dihydroxyphenylacetate + NADH + H+ (R03300, EC 1.2.1.5). Catalysed by aldehyde dehydrogenase (NAD(P)+): ALDH3A1, ALDH3B1, 103544300.
* 3,4-Dihydroxyphenylacetaldehyde <=> 3,4-Dihydroxyphenylacetate. 3,4-Dihydroxyphenylacetaldehyde + NADP+ + H2O <=> 3,4-Dihydroxyphenylacetate + NADPH + H+ (R03302, EC 1.2.1.5). Catalysed by aldehyde dehydrogenase (NAD(P)+): ALDH3A1, ALDH3B1, 103544300.
* L-Formylkynurenine <=> Formylanthranilate. L-Formylkynurenine + H2O <=> Formylanthranilate + L-Alanine (R03936, EC 3.7.1.3). Catalysed by kynureninase: KYNU.
* Formylanthranilate <=> Anthranilate. Formylanthranilate + H2O <=> Formate + Anthranilate (R00988, EC 3.5.1.9). Catalysed by arylformamidase: AFMID.
* Anthranilate <=> L-Kynurenine. L-Kynurenine + H2O <=> Anthranilate + L-Alanine (R00987, EC 3.7.1.3). Catalysed by kynureninase: KYNU.
* L-Kynurenine <=> 4-(2-Aminophenyl)-2,4-dioxobutanoate. L-Kynurenine + 2-Oxoglutarate <=> 4-(2-Aminophenyl)-2,4-dioxobutanoate + L-Glutamate (R01956, EC 2.6.1.7). Catalysed by kynurenine---oxoglutarate transaminase / cysteine-S-conjugate beta-lyase / glutamine---phenylpyruvate transaminase: KYAT1, KYAT3; kynurenine/2-aminoadipate aminotransferase: AADAT.
* 3-Hydroxyanthranilate <=> Cinnavalininate. 2 3-Hydroxyanthranilate + 4 Oxygen <=> Cinnavalininate + 2 Superoxide + 2 Hydrogen peroxide + 2 H+ (R02670, EC 1.11.1.6). Catalysed by catalase: CAT.
* Nicotinate D-ribonucleotide <=> Nicotinate. Nicotinate D-ribonucleotide + Diphosphate + ADP + Orthophosphate <=> Nicotinate + 5-Phospho-alpha-D-ribose 1-diphosphate + ATP + H2O + H+ (R01724, EC 6.3.4.21). Catalysed by nicotinate phosphoribosyltransferase: NAPRT (103561590).
* Nicotinamide <=> 1-Methylnicotinamide. S-Adenosyl-L-methionine + Nicotinamide + H+ <=> S-Adenosyl-L-homocysteine + 1-Methylnicotinamide (R01269, EC 2.1.1.1). Catalysed by nicotinamide N-methyltransferase: 103558245, 103558248.
* 1-Methylnicotinamide <=> N1-Methyl-4-pyridone-5-carboxamide. 1-Methylnicotinamide + Oxygen + H2O <=> N1-Methyl-4-pyridone-5-carboxamide + Hydrogen peroxide + H+ (R04085, EC 1.2.3.1). Catalysed by aldehyde oxidase: AOX1, 103544567.
* 1-Methylnicotinamide <=> N1-Methyl-2-pyridone-5-carboxamide. 1-Methylnicotinamide + Oxygen + H2O <=> N1-Methyl-2-pyridone-5-carboxamide + Hydrogen peroxide + H+ (R08408, EC 1.2.3.1). Catalysed by aldehyde oxidase: AOX1, 103544567.
* Nicotinate D-ribonucleotide <=> Deamino-NAD+. Deamino-NAD+ + H2O <=> AMP + Nicotinate D-ribonucleotide (R03004, EC 3.6.1.22, 3.6.1.9). Catalysed by ectonucleotide pyrophosphatase/phosphodiesterase family member 1/3: ENPP3, 103544232, ENPP1; NAD+ diphosphatase: NUDT12 (103555200), NUDT13 (103564804).
* Nicotinate D-ribonucleotide <=> Nicotinate D-ribonucleoside. Nicotinate D-ribonucleotide + H2O <=> Nicotinate D-ribonucleoside + Orthophosphate (R03346, EC 3.1.3.5). Catalysed by 5'-nucleotidase: NT5C, NT5C1B, NT5C2, NT5DC4, NT5M, NT5C1A; 5'-nucleotidase: NT5E.
* Nicotinate D-ribonucleoside <=> Nicotinate. Nicotinate D-ribonucleoside + Orthophosphate <=> Nicotinate + alpha-D-Ribose 1-phosphate + H+ (R02295, EC 2.4.2.1). Catalysed by purine-nucleoside phosphorylase: PNP, 103565260, 103565264.
* Nicotinate D-ribonucleotide <=> Nicotinate D-ribonucleoside. Nicotinate D-ribonucleotide + ADP <=> Nicotinate D-ribonucleoside + ATP (R03347, EC 2.7.1.173). Catalysed by nicotinamide/nicotinate riboside kinase: NMRK2 (103544949), NMRK1 (103558204).
* NAD+ <=> Nicotinamide. NAD+ + H2O <=> Nicotinamide + ADP-ribose (R00102, EC 3.2.2.6). Catalysed by ADP-ribosyl cyclase 1: CD38 (103565759); ADP-ribosyl cyclase 2: BST1 (103565758); NAD(+) hydrolase SARM1: SARM1 (103555941).
* NAD+ <=> NADP+. ATP + NAD+ <=> ADP + NADP+ (R00104, EC 2.7.1.23). Catalysed by NAD+ kinase: NADK2 (103563534), NADK (103567412).
* NAD+ <=> Nicotinamide. NAD+ + Histone N6-acetyl-L-lysine + H2O <=> Nicotinamide + Histone-L-lysine + O-Acetyl-ADP-ribose + H+ (R10633, EC 2.3.1.286). Catalysed by NAD-dependent protein deacetylase sirtuin 1: SIRT1 (103562180); NAD-dependent protein deacetylase sirtuin 2: SIRT2 (103564559); NAD-dependent protein deacetylase sirtuin 3: SIRT3 (103539966); NAD-dependent protein deacetylase/lipoamidase sirtuin 4: SIRT4 (103540609); NAD-dependent protein deacetylase sirtuin 5: SIRT5 (103551671); NAD-dependent protein deacetylase sirtuin 6: SIRT6 (103545290); NAD-dependent protein deacetylase sirtuin 7: SIRT7 (103551120).
* NAD+ <=> Nicotinamide. NAD+ + Protein N6-acetyl-L-lysine + H2O <=> Nicotinamide + Protein lysine + O-Acetyl-ADP-ribose + H+ (R10634, EC 2.3.1.286). Catalysed by NAD-dependent protein deacetylase sirtuin 1: SIRT1; NAD-dependent protein deacetylase sirtuin 2: SIRT2; NAD-dependent protein deacetylase sirtuin 3: SIRT3; NAD-dependent protein deacetylase/lipoamidase sirtuin 4: SIRT4; NAD-dependent protein deacetylase sirtuin 5: SIRT5; NAD-dependent protein deacetylase sirtuin 6: SIRT6; NAD-dependent protein deacetylase sirtuin 7: SIRT7.
* NAD+ <=> NADP+. NADPH + NAD+ + H+ <=> NADP+ + NADH + H+ (R13176, EC 7.1.1.1). Catalysed by proton-translocating NAD(P)+ transhydrogenase: NNT (103565365).
* dGDP <=> dGTP. dGTP + Pyruvate <=> dGDP + Phosphoenolpyruvate (R01858, EC 2.7.1.40). Catalysed by pyruvate kinase: PKM; pyruvate kinase isozymes R/L: PKLR.
* dGDP <=> dGMP. ATP + dGMP <=> ADP + dGDP (R02090, EC 2.7.4.8). Catalysed by guanylate kinase: GUK1.
* dCDP <=> dCMP. ATP + dCMP <=> ADP + dCDP (R01665, EC 2.7.4.14). Catalysed by UMP-CMP kinase: CMPK1; UMP-CMP kinase 2, mitochondrial: CMPK2.
* dCDP <=> dCMP. dCDP + H2O <=> dCMP + Orthophosphate (R01667, EC 3.6.1.12). Catalysed by dCTP diphosphatase: DCTPP1.
* Links Enzyme N6-(lipoyl)lysine + 4-Methyl-2-oxopentanoate and [Dihydrolipoyllysine-residue (2-methylpropanoyl)transferase] S-(3-methylbutanoyl)dihydrolipoyllysine. 4-Methyl-2-oxopentanoate + Enzyme N6-(lipoyl)lysine <=> [Dihydrolipoyllysine-residue (2-methylpropanoyl)transferase] S-(3-methylbutanoyl)dihydrolipoyllysine + CO2 (R01702, EC 1.2.4.4). Catalysed by 2-oxoisovalerate dehydrogenase E1 component subunit alpha: BCKDHA; 2-oxoisovalerate dehydrogenase E1 component subunit beta: BCKDHB.
* L-Arginine <=> N(omega)-Hydroxyarginine. L-Arginine + Oxygen + NADPH + H+ <=> N(omega)-Hydroxyarginine + NADP+ + H2O (R00558, EC 1.14.13.39). Catalysed by nitric-oxide synthase, brain: NOS1 (103547950); nitric-oxide synthase, inducible: 103567002; nitric-oxide synthase, endothelial: NOS3 (103540937).
* N(omega)-Hydroxyarginine <=> Nitric oxide. NADPH + 2 N(omega)-Hydroxyarginine + 2 Oxygen + H+ <=> NADP+ + 2 Nitric oxide + 2 L-Citrulline + 2 H2O (R00111, EC 1.14.13.39). Catalysed by nitric-oxide synthase, brain: NOS1; nitric-oxide synthase, inducible: 103567002; nitric-oxide synthase, endothelial: NOS3.
* 4-Guanidinobutanoate <=> 4-Aminobutanoate. L-Arginine + 4-Aminobutanoate <=> L-Ornithine + 4-Guanidinobutanoate (R01989, EC 2.1.4.1). Catalysed by glycine amidinotransferase: GATM.
* 4-Aminobutanoate <=> Homocarnosine. ATP + L-Histidine + 4-Aminobutanoate <=> ADP + Orthophosphate + Homocarnosine (R01991, EC 6.3.2.11). Catalysed by carnosine synthase: CARNS1.
* 4-Aminobutanoate <=> Homocarnosine. Homocarnosine + H2O <=> 4-Aminobutanoate + L-Histidine (R01992, EC 3.4.13.18, 3.4.13.20). Catalysed by beta-Ala-His dipeptidase: 103544994, CNDP1; cytosolic nonspecific dipeptidase: CNDP2.
* 4-Guanidinobutanoate <=> 4-Aminobutanoate. 4-Guanidinobutanoate + H2O <=> 4-Aminobutanoate + Urea (R01990, EC 3.5.3.7). Catalysed by taurocyamine/4-guanidinobutanoate/3-guanidinopropanoate hydrolase: AGMAT.
* D-Arginine <=> 5-Guanidino-2-oxopentanoate. D-Arginine + H2O + Oxygen <=> 5-Guanidino-2-oxopentanoate + Ammonia + Hydrogen peroxide (R02923, EC 1.4.3.3). Catalysed by D-amino-acid oxidase: DAO.
* L-Citrulline <=> L-Arginine. 2 L-Arginine + 4 Oxygen + 3 NADPH + 3 H+ <=> 2 Nitric oxide + 2 L-Citrulline + 3 NADP+ + 4 H2O (R00557, EC 1.14.13.39). Catalysed by nitric-oxide synthase, brain: NOS1; nitric-oxide synthase, inducible: 103567002; nitric-oxide synthase, endothelial: NOS3.
* Pyridoxal phosphate <=> Pyridoxamine phosphate. Pyridoxamine phosphate + H2O + Oxygen <=> Pyridoxal phosphate + Ammonia + Hydrogen peroxide (R00277, EC 1.4.3.5). Catalysed by pyridoxamine 5'-phosphate oxidase: PNPO.
* Pyridoxamine phosphate <=> Pyridoxamine. ATP + Pyridoxamine <=> ADP + Pyridoxamine phosphate (R02493, EC 2.7.1.35). Catalysed by pyridoxine kinase: PDXK.
* Pyridoxamine phosphate <=> Pyridoxamine. Pyridoxamine + Orthophosphate <=> Pyridoxamine phosphate + H2O (R02494, EC 3.1.3.74). Catalysed by pyridoxal phosphatase: 103541255, PDXP; pyridoxal phosphate phosphatase PHOSPHO2: PHOSPHO2.
* D-Gluconic acid <=> D-Glucono-1,5-lactone. D-Glucono-1,5-lactone + H2O <=> D-Gluconic acid (R01519, EC 3.1.1.17). Catalysed by gluconolactonase: RGN.
* D-Gluconic acid <=> 6-Phospho-D-gluconate. ATP + D-Gluconic acid <=> ADP + 6-Phospho-D-gluconate (R01737, EC 2.7.1.12). Catalysed by gluconokinase: IDNK (103560045).
* Tryptamine <=> Indole-3-acetaldehyde. Tryptamine + H2O + Oxygen <=> Indole-3-acetaldehyde + Ammonia + Hydrogen peroxide (R02173, EC 1.4.3.22, 1.4.3.4). Catalysed by monoamine oxidase: MAOA, MAOB; diamine oxidase: AOC1 (103544966).
* Tryptamine <=> N-Methyltryptamine. S-Adenosyl-L-methionine + Tryptamine <=> S-Adenosyl-L-homocysteine + N-Methyltryptamine (R02174, EC 2.1.1.49). Catalysed by methyltransferase: INMT (103541247).
* Pregnenolone <=> 3beta-Hydroxypregn-5-en-20-one sulfate. Pregnenolone + Sulfate <=> 3beta-Hydroxypregn-5-en-20-one sulfate + H2O (R08942, EC 3.1.6.2). Catalysed by steryl-sulfatase: STS.
* Pregnenolone <=> 3beta-Hydroxypregn-5-en-20-one sulfate. Pregnenolone + 3'-Phosphoadenylyl sulfate <=> 3beta-Hydroxypregn-5-en-20-one sulfate + Adenosine 3',5'-bisphosphate (R08978, EC 2.8.2.2). Catalysed by alcohol sulfotransferase: SULT2B1.
* 17alpha-Hydroxyprogesterone <=> Androstenedione. 17alpha-Hydroxyprogesterone + [Reduced NADPH---hemoprotein reductase] + Oxygen <=> Androstenedione + Acetate + [Oxidized NADPH---hemoprotein reductase] + H2O (R08518, EC 1.14.14.32). Catalysed by steroid 17alpha-monooxygenase / 17alpha-hydroxyprogesterone deacetylase: CYP17A1.
* Androstenedione <=> 11beta-Hydroxyandrost-4-ene-3,17-dione. 2 Reduced adrenal ferredoxin + Androstenedione + Oxygen + 2 H+ <=> 11beta-Hydroxyandrost-4-ene-3,17-dione + 2 Oxidized adrenal ferredoxin + H2O (R02725, EC 1.14.15.4). Catalysed by steroid 11beta-monooxygenase: 103543718.
* 11beta-Hydroxyandrost-4-ene-3,17-dione <=> Adrenosterone. 11beta-Hydroxyandrost-4-ene-3,17-dione + NADP+ <=> Adrenosterone + NADPH + H+ (R04758, EC 1.1.1.146). Catalysed by corticosteroid 11-beta-dehydrogenase isozyme 1: HSD11B1.
* Androstenedione <=> 5alpha-Androstane-3,17-dione. 5alpha-Androstane-3,17-dione + NADP+ <=> Androstenedione + NADPH + H+ (R10242, EC 1.3.1.22). Catalysed by 3-oxo-5-alpha-steroid 4-dehydrogenase 1: SRD5A1; 3-oxo-5-alpha-steroid 4-dehydrogenase 2: SRD5A2; 3-oxo-5-alpha-steroid 4-dehydrogenase 3 / polyprenol reductase: SRD5A3.
* 5alpha-Androstane-3,17-dione <=> Dihydrotestosterone. 5alpha-Androstane-3,17-dione + NADPH + H+ <=> Dihydrotestosterone + NADP+ (R13220, EC 1.1.1.51, 1.1.1.64). Catalysed by aldo-keto reductase family 1 member C3: 103541472, 103541473, 103542048, 139080563; testosterone 17beta-dehydrogenase (NADP+): HSD17B3.
* 5alpha-Androstane-3,17-dione <=> Dihydrotestosterone. 5alpha-Androstane-3,17-dione + NADH + H+ <=> Dihydrotestosterone + NAD+ (R13221, EC 1.1.1.51). Catalysed by aldo-keto reductase family 1 member C3: 103541472, 103541473, 103542048, 139080563.
* Androsterone <=> 5alpha-Androstane-3,17-dione. Androsterone + NAD+ <=> 5alpha-Androstane-3,17-dione + NADH + H+ (R02476, EC 1.1.1.239, 1.1.1.357, 1.1.1.50, 1.1.1.-). Catalysed by 3alpha-hydroxysteroid 3-dehydrogenase / chlordecone reductase: 103540777; 17beta-estradiol 17-dehydrogenase / all-trans-retinol dehydrogenase (NAD+) / 3alpha(17beta)-hydroxysteroid dehydrogenase (NAD+): 103545357, HSD17B6; 11-cis-retinol dehydrogenase / 3alpha-hydroxysteroid dehydrogenase: RDH5; retinol dehydrogenase / 3alpha-hydroxysteroid dehydrogenase: DHRS9.
* Androsterone <=> 5alpha-Androstane-3,17-dione. Androsterone + NADP+ <=> 5alpha-Androstane-3,17-dione + NADPH + H+ (R02477, EC 1.1.1.357, 1.1.1.50). Catalysed by 3alpha-hydroxysteroid 3-dehydrogenase / chlordecone reductase: 103540777.
* Androsterone <=> Androsterone glucuronide. Androsterone + UDP-glucuronate <=> Androsterone glucuronide + UDP (R02478, EC 2.4.1.17). Catalysed by glucuronosyltransferase: 103542078, 103542079, 103543749, 103555982, 103557632, 103557633, 103557635, 103557636, 103562723, 103562724, 103562727, 103565309, 103565311, 103567068, UGT1A1.
* Progesterone <=> 20alpha-Hydroxy-4-pregnen-3-one. 20alpha-Hydroxy-4-pregnen-3-one + NAD+ <=> Progesterone + NADH + H+ (R02207, EC 1.1.1.149). Catalysed by 20alpha/3alpha-hydroxysteroid dehydrogenase / dihydrodiol dehydrogenase: 103540778.
* Progesterone <=> 20alpha-Hydroxy-4-pregnen-3-one. 20alpha-Hydroxy-4-pregnen-3-one + NADP+ <=> Progesterone + NADPH + H+ (R02209, EC 1.1.1.149). Catalysed by 20alpha/3alpha-hydroxysteroid dehydrogenase / dihydrodiol dehydrogenase: 103540778.
* Progesterone <=> 5beta-Pregnane-3,20-dione. 5beta-Pregnane-3,20-dione + Acceptor <=> Progesterone + Reduced acceptor (R02215, EC 1.3.99.6). Catalysed by 3-oxo-5-beta-steroid 4-dehydrogenase: AKR1D1.
* 5beta-Pregnane-3,20-dione <=> Pregnanolone. Pregnanolone + NAD+ <=> 5beta-Pregnane-3,20-dione + NADH + H+ (R04845, EC 1.1.1.50). Catalysed by 3alpha-hydroxysteroid 3-dehydrogenase / chlordecone reductase: 103540777.
* 5beta-Pregnane-3,20-dione <=> Pregnanolone. Pregnanolone + NADP+ <=> 5beta-Pregnane-3,20-dione + NADPH + H+ (R04846, EC 1.1.1.50). Catalysed by 3alpha-hydroxysteroid 3-dehydrogenase / chlordecone reductase: 103540777.
* Progesterone <=> 11beta-Hydroxyprogesterone. Progesterone + 2 Reduced ferredoxin + Oxygen + 2 H+ <=> 11beta-Hydroxyprogesterone + 2 Oxidized ferredoxin + H2O (R02218, EC 1.14.15.4). Catalysed by steroid 11beta-monooxygenase: 103543718.
* 11beta-Hydroxyprogesterone <=> Corticosterone. 11beta-Hydroxyprogesterone + [Reduced NADPH---hemoprotein reductase] + Oxygen <=> Corticosterone + [Oxidized NADPH---hemoprotein reductase] + H2O (R03849, EC 1.14.14.16). Catalysed by steroid 21-monooxygenase: CYP21A2.
* Progesterone <=> 5beta-Pregnane-3,20-dione. Progesterone + NADPH + H+ <=> 5beta-Pregnane-3,20-dione + NADP+ (R02219, EC 1.3.1.3). Catalysed by 3-oxo-5-beta-steroid 4-dehydrogenase: AKR1D1.
* Dehydroepiandrosterone <=> Dehydroepiandrosterone sulfate. Dehydroepiandrosterone sulfate + H2O <=> Dehydroepiandrosterone + Sulfate (R03404, EC 3.1.6.2). Catalysed by steryl-sulfatase: STS.
* Dehydroepiandrosterone <=> Dehydroepiandrosterone sulfate. 3'-Phosphoadenylyl sulfate + Dehydroepiandrosterone <=> Adenosine 3',5'-bisphosphate + Dehydroepiandrosterone sulfate (R03405, EC 2.8.2.2). Catalysed by alcohol sulfotransferase: SULT2B1.
* Estrone <=> Estrone 3-sulfate. 3'-Phosphoadenylyl sulfate + Estrone <=> Adenosine 3',5'-bisphosphate + Estrone 3-sulfate (R02350, EC 2.8.2.4). Catalysed by estrone sulfotransferase: 103540583, SULT1E1 (103565618).
